De Novo Triacylglycerol Biosynthesis TG(15:0/18:4(6Z,9Z,12Z,15Z)/20:3(8Z,11Z,14Z)) (SMP0032642, PW033542)

Organism: Homo sapiens
Category: Metabolite Pathway / Metabolic

Summary:
A triglyceride (TG, triacylglycerol, TAG, or triacylglyceride) is an ester derived from glycerol and three fatty acids. Triglycerides are the main constituents of body fat in humans and other animals, as well as vegetable fat. They are also present in the blood to enable the bidirectional transference of adipose fat and blood glucose from the liver, and are a major component of human skin oils. (Wikipedia) De novo biosynthesis of triglycerides is also known as the phosphatidic acid pathway, and it is mainly associated with the liver and adipose tissue. All membrane-localized enzymes are coloured dark green in the image. First, dihydroxyacetone phosphate (or glycerone phosphate) from glycolysis is used by the cytosolic enzyme glycerol-3-phosphate dehydrogenase [NAD(+)] to synthesize sn-glycerol 3-phosphate. Second, the mitochondrial outer membrane enzyme glycerol-3-phosphate acyltransferase esterifies an acyl-group to the sn-1 position of sn-glycerol 3-phosphate to form 1-acyl-sn-glycerol 3-phosphate (lysophosphatidic acid or LPA). The next three steps are localized to the endoplasmic reticulum membrane. The enzyme 1-acyl-sn-glycerol-3-phosphate acyltransferase converts LPA into phosphatidic acid (1,2-diacyl-sn-glycerol 3-phosphate) by esterifying an acyl-group to the sn-2 position of the glycerol backbone. Next, magnesium-dependent phosphatidate phosphatase catalyzes the conversion of phosphatidic acid into diacylglycerol. Last, the enzyme diacylglycerol O-acyltransferase synthesizes triacylglycerol from diacylglycerol and a fatty acyl-CoA.

Reactions and transport:
1. NADH + Dihydroxyacetone phosphate + Hydrogen Ion => NAD + Glycerol 3-phosphate; enzyme: Glycerol-3-phosphate dehydrogenase [NAD(+)], cytoplasmic (GPD1)
2. Pentadecanoyl-CoA + Glycerol 3-phosphate => Coenzyme A + LPA(15:0/0:0); enzyme: Glycerol-3-phosphate acyltransferase 1, mitochondrial (GPAM)
3. LPA(15:0/0:0) + Stearidonoyl-CoA => Coenzyme A + PA(15:0/18:4(6Z,9Z,12Z,15Z)); enzyme: 1-acyl-sn-glycerol-3-phosphate acyltransferase alpha (AGPAT1)
4. Water + PA(15:0/18:4(6Z,9Z,12Z,15Z)) => DG(15:0/18:4(6Z,9Z,12Z,15Z)/0:0) + Phosphate; enzyme: Phosphatidate phosphatase LPIN1 (LPIN1)
5. Dihomo-gamma-Linolenoyl-CoA + DG(15:0/18:4(6Z,9Z,12Z,15Z)/0:0) => Coenzyme A + TG(15:0/18:4(6Z,9Z,12Z,15Z)/20:3(8Z,11Z,14Z)); enzyme: Diacylglycerol O-acyltransferase 1 (DGAT1)

Linked pathways:
Glycolysis via Dihydroxyacetone phosphate

Proteins:
Glycerol-3-phosphate acyltransferase 1, mitochondrial (GPAM, Q9HCL2); Glycerol-3-phosphate dehydrogenase [NAD(+)], cytoplasmic (GPD1, P21695); 1-acyl-sn-glycerol-3-phosphate acyltransferase alpha (AGPAT1, Q99943); Diacylglycerol O-acyltransferase 1 (DGAT1, O75907); Phosphatidate phosphatase LPIN1 (LPIN1, Q14693)

Metabolites:
Coenzyme A; DG(15:0/18:4(6Z,9Z,12Z,15Z)/0:0); Dihomo-gamma-Linolenoyl-CoA; Dihydroxyacetone phosphate; Glycerol 3-phosphate; Hydrogen Ion; LPA(15:0/0:0); NAD; NADH; PA(15:0/18:4(6Z,9Z,12Z,15Z)); Pentadecanoyl-CoA; Phosphate; Stearidonoyl-CoA; TG(15:0/18:4(6Z,9Z,12Z,15Z)/20:3(8Z,11Z,14Z)); Water

References:
PMID 18238778, PMID 21873652, PMID 16214399, PMID 8944226, PMID 24549054, PMID 7772607, PMID 14702039, PMID 17974005